Aminoacyl-tRNA biosynthesis in Bacteroides sp. CAG:462 & sp. Marseille-P3684 (metagenomic species pangenome msp_0256)
Subsystem of Gut microbiome atlas model msp_0256, a genome-scale metabolic model of Bacteroides sp. CAG:462 & sp. Marseille-P3684 (metagenomic species pangenome msp_0256). It holds 18 reactions.
The model file names no subsystems; reactions are grouped by the subsystem or pathway that their identifiers have in BiGG, VMH, KEGG or MetaCyc, so a group may be only a fragment of its pathway.

- ATP + H+ + L-Tyrosine + tRNA(Tyr) => PPi + AMP + L-Tyrosyl-tRNA(Tyr) in the cytosol. L-Tyrosine:tRNA(Tyr) ligase (AMP-forming) (EC 6.1.1.1), no gene assigned.
- ATP + L-Alanine + H+ + tRNA(Ala) => PPi + AMP + L-Alanyl-tRNA in the cytosol. L-Alanine:tRNA(Ala) ligase (AMP-forming) (EC 6.1.1.7), no gene assigned.
- ATP + L-Arginine + H+ + tRNA(Arg) => PPi + AMP + L-Arginyl-tRNA in the cytosol. L-Arginine:tRNA(Arg) ligase (AMP-forming) (EC 6.1.1.19), no gene assigned.
- ATP + H+ + L-Asparagine + tRNA(Asn) => PPi + AMP + Asn-tRNA(Asn) in the cytosol. L-Asparagine:tRNA(Asn) ligase (AMP-forming) (EC 6.1.1.22), no gene assigned.
- ATP + H+ + L-Cysteine + tRNA(Cys) => PPi + AMP + L-Cysteinyl-tRNA(Cys) in the cytosol. L-Cysteine:tRNA(Cys) ligase (AMP-forming) (EC 6.1.1.16), no gene assigned.
- ATP + L-Glutamine + H+ + tRNA(Gln) => PPi + AMP + Gln-tRNA(Gln) in the cytosol. L-Glutamine:tRNA(Gln) ligase (AMP-forming) (EC 6.1.1.18), no gene assigned.
- ATP + Glycine + H+ + tRNA(Gly) => PPi + AMP + Glycyl-tRNA(Gly) in the cytosol. Glycine:tRNA(Gly) ligase (AMP-forming) (EC 6.1.1.14), no gene assigned.
- ATP + H+ + L-Histidine + tRNA(His) => PPi + AMP + L-Histidyl-tRNA(His) in the cytosol. L-Histidine:tRNA(His) ligase (AMP-forming) (EC 6.1.1.21), no gene assigned.
- ATP + H+ + L-Isoleucine + tRNA(Ile) => PPi + AMP + L-Isoleucyl-tRNA(Ile) in the cytosol. L-Isoleucine:tRNA(Ile) ligase (AMP-forming) (EC 6.1.1.5), no gene assigned.
- ATP + H+ + L-Leucine + tRNA(Leu) => PPi + AMP + L-Leucyl-tRNA in the cytosol. L-Leucine:tRNA(Leu) ligase (AMP-forming) (EC 6.1.1.4), no gene assigned.
- ATP + L-Methionine + H+ + tRNA(Met) => PPi + AMP + L-Methionyl-tRNA in the cytosol. L-Methionine:tRNAMet ligase (AMP-forming) (EC 6.1.1.10), no gene assigned.
- ATP + L-Phenylalanine + H+ + tRNA(Phe) => PPi + AMP + L-Phenylalanyl-tRNA(Phe) in the cytosol. L-Phenylalanine:tRNA(Ala) ligase (AMP-forming) (EC 6.1.1.20), no gene assigned.
- ATP + H+ + L-Proline + tRNA(Pro) => PPi + AMP + L-Prolyl-tRNA(Pro) in the cytosol. L-Proline:tRNA(Pro) ligase (AMP-forming) (EC 6.1.1.15), no gene assigned.
- ATP + L-Serine + tRNA(Ser) => PPi + AMP + L-Seryl-tRNA(Ser) in the cytosol. L-Serine:tRNA(Ser) ligase (AMP-forming) (EC 6.1.1.11), no gene assigned.
- ATP + L-Threonine + tRNA(Thr) => PPi + AMP + L-Threonyl-tRNA(Thr) in the cytosol. L-Threonine:tRNA(Thr) ligase (AMP-forming) (EC 6.1.1.3), no gene assigned.
- ATP + L-Tryptophan + H+ + tRNA(Trp) => PPi + AMP + L-Tryptophanyl-tRNA(Trp) in the cytosol. L-Tryptophan -tRNA(Trp) ligase (AMP-forming) (EC 6.1.1.2), no gene assigned.
- ATP + H+ + L-Valine + tRNA(Val) => PPi + AMP + L-Valyl-tRNA(Val) in the cytosol. L-Valine:tRNAVal ligase (AMP-forming) (EC 6.1.1.9), no gene assigned.
- ATP + L-Aspartate + H+ + tRNA(Asp) => PPi + AMP + L-Aspartyl-tRNA(Asp) in the cytosol. L-Aspartate:tRNA(Asp) ligase (AMP-forming) (EC 6.1.1.12, 6.1.1.23), no gene assigned.